Pathway: Nucleotide metabolism - Lacinutrix neustonica
KEGG pathway lnu01232
Organism: Lacinutrix neustonica (Prokaryotes > Bacteria > Bacteroidota > Lacinutrix)
Projected from a reference pathway through KEGG orthologs, so not all of it need apply to this organism.
Class: Pathway map

Reactions
* dUTP => dUMP. dUTP + H2O <=> dUMP + Diphosphate (R02100, EC 3.6.1.23). Catalysed by dUTP diphosphatase: dut (N7U66_13200).
* dUMP => dTMP. dUMP + 5,10-Methylenetetrahydrofolate <=> Dihydrofolate + dTMP (R02101, EC 2.1.1.45). Catalysed by thymidylate synthase: N7U66_09785.
* Inosine <=> Hypoxanthine. Inosine + Orthophosphate <=> Hypoxanthine + alpha-D-Ribose 1-phosphate (R01863, EC 2.4.2.1). Catalysed by purine-nucleoside phosphorylase: deoD (N7U66_03775).
* AMP <=> ADP. ATP + AMP <=> 2 ADP (R00127, EC 2.7.4.3). Catalysed by adenylate kinase: N7U66_09175.
* IMP => Xanthosine 5'-phosphate. IMP + NAD+ + H2O <=> Xanthosine 5'-phosphate + NADH + H+ (R01130, EC 1.1.1.205). Catalysed by IMP dehydrogenase: guaB (N7U66_19530).
* UTP => CTP. ATP + UTP + Ammonia <=> ADP + Orthophosphate + CTP (R00571, EC 6.3.4.2). Catalysed by CTP synthase: N7U66_08710.
* UTP => CTP. ATP + UTP + L-Glutamine + H2O <=> ADP + Orthophosphate + CTP + L-Glutamate (R00573, EC 6.3.4.2). Catalysed by CTP synthase: N7U66_08710.
* Guanosine <=> Guanine. Guanosine + Orthophosphate <=> Guanine + alpha-D-Ribose 1-phosphate (R02147, EC 2.4.2.1). Catalysed by purine-nucleoside phosphorylase: deoD.
* Adenine => Hypoxanthine. Adenine + H2O <=> Hypoxanthine + Ammonia (R01244, EC 3.5.4.2). Catalysed by adenine deaminase: ade (N7U66_03035).
* Deoxyguanosine <=> Guanine. Deoxyguanosine + Orthophosphate <=> Guanine + 2-Deoxy-D-ribose 1-phosphate (R01969, EC 2.4.2.1). Catalysed by purine-nucleoside phosphorylase: deoD.
* Uracil => UMP. UMP + Diphosphate <=> Uracil + 5-Phospho-alpha-D-ribose 1-diphosphate (R00966, EC 2.4.2.9). Catalysed by uracil phosphoribosyltransferase: upp (N7U66_13095); pyrimidine operon attenuation protein / uracil phosphoribosyltransferase: pyrR (N7U66_04295), N7U66_19645.
* Uridine => UMP. ATP + Uridine <=> ADP + UMP (R00964, EC 2.7.1.48). Catalysed by uridine kinase: udk (N7U66_06845).
* Uridine => UMP. GTP + Uridine <=> GDP + UMP (R00968, EC 2.7.1.48). Catalysed by uridine kinase: udk.
* Cytidine => CMP. ATP + Cytidine <=> ADP + CMP (R00513, EC 2.7.1.48). Catalysed by uridine kinase: udk.
* CMP <=> CDP. ATP + CMP <=> ADP + CDP (R00512, EC 2.7.4.25). Catalysed by CMP/dCMP kinase: cmk (N7U66_04310).
* Cytidine => CMP. GTP + Cytidine <=> GDP + CMP (R00517, EC 2.7.1.48). Catalysed by uridine kinase: udk.
* Cytidine => Uridine. Cytidine + H2O <=> Uridine + Ammonia (R01878, EC 3.5.4.5). Catalysed by cytidine deaminase: cdd (N7U66_07980).
* dCMP => dUMP. dCMP + H2O <=> dUMP + Ammonia (R01663, EC 3.5.4.12). Catalysed by dCMP deaminase: N7U66_10915.
* dCMP <=> dCDP. ATP + dCMP <=> ADP + dCDP (R01665, EC 2.7.4.25). Catalysed by CMP/dCMP kinase: cmk.
* Deoxycytidine => Deoxyuridine. Deoxycytidine + H2O <=> Deoxyuridine + Ammonia (R02485, EC 3.5.4.5). Catalysed by cytidine deaminase: cdd.
* Thymidine <=> Thymine. Thymidine + Orthophosphate <=> Thymine + 2-Deoxy-D-ribose 1-phosphate (R01570, EC 2.4.2.4). Catalysed by thymidine phosphorylase: N7U66_16925.
* Adenosine <=> Adenine. Adenosine + Orthophosphate <=> Adenine + alpha-D-Ribose 1-phosphate (R01561, EC 2.4.2.1). Catalysed by purine-nucleoside phosphorylase: deoD.
* Xanthosine <=> Xanthine. Xanthosine + Orthophosphate <=> Xanthine + alpha-D-Ribose 1-phosphate (R02297, EC 2.4.2.1). Catalysed by purine-nucleoside phosphorylase: deoD.
* XTP => Xanthosine 5'-phosphate. XTP + H2O <=> Xanthosine 5'-phosphate + Diphosphate (R02720, EC 3.6.1.66). Catalysed by XTP/dITP diphosphohydrolase: N7U66_06080.
* dITP => 2'-Deoxyinosine 5'-phosphate. dITP + H2O <=> 2'-Deoxyinosine 5'-phosphate + Diphosphate (R03531, EC 3.6.1.66). Catalysed by XTP/dITP diphosphohydrolase: N7U66_06080.
* Deoxyinosine <=> Hypoxanthine. Deoxyinosine + Orthophosphate <=> Hypoxanthine + 2-Deoxy-D-ribose 1-phosphate (R02748, EC 2.4.2.1). Catalysed by purine-nucleoside phosphorylase: deoD.
* dAMP <=> dADP. ATP + dAMP <=> ADP + dADP (R01547, EC 2.7.4.3). Catalysed by adenylate kinase: N7U66_09175.
* Deoxyadenosine <=> Adenine. Deoxyadenosine + Orthophosphate <=> Adenine + 2-Deoxy-D-ribose 1-phosphate (R02557, EC 2.4.2.1). Catalysed by purine-nucleoside phosphorylase: deoD.
